One subsystem of AGORA2 Streptococcus agalactiae MRI Z1 218, a genome-scale metabolic model of Streptococcus agalactiae MRI Z1 218, version 2.01: 466 reactions and 131 genes (part 2 of 3).

- Diclofenac Acyl Glucuronide [extracellular space] + H+ [extracellular space] => Diclofenac Acyl Glucuronide [cytosol] + H+ [cytosol]. Glucuronate transport in via proton symport Diclofenac Acyl Glucuronide, no gene assigned.
- Diclofenac [cytosol] => Diclofenac [extracellular space]. beta-glucuronidase reaction product export Diclofenac, no gene assigned.
- Di-N-Desethylamiodarone Glucuronide Conjugate (DDEA_Glc) [extracellular space] + H+ [extracellular space] => Di-N-Desethylamiodarone Glucuronide Conjugate (DDEA_Glc) [cytosol] + H+ [cytosol]. Glucuronate transport in via proton symport Di-N-Desethylamiodarone Glucuronide Conjugate (DDEA_Glc), no gene assigned.
- Di-N-Desethylamiodarone (DDEA) [cytosol] => Di-N-Desethylamiodarone (DDEA) [extracellular space]. beta-glucuronidase reaction product export Di-N-Desethylamiodarone (DDEA), no gene assigned.
- Desmethylastemozole Glucuronide [extracellular space] + H+ [extracellular space] => Desmethylastemozole Glucuronide [cytosol] + H+ [cytosol]. Glucuronate transport in via proton symport Desmethylastemozole Glucuronide, no gene assigned.
- Desmethylastemizole [cytosol] => Desmethylastemizole [extracellular space]. beta-glucuronidase reaction product export Desmethylastemizole, no gene assigned.
- ATP [cytosol] + Gemcitabine [extracellular space] + H2O [cytosol] => ADP [cytosol] + Gemcitabine [cytosol] + H+ [cytosol] + phosphate [cytosol]. Gemcitabine (2,2-difluorodeoxycytidine) Purine nucleoside ABC transporter, encoded by 1154881.3.273_25.peg or 1154881.3.274_24.peg or 1154881.3.275_23.peg or 1154881.3.276_22.peg or 1154881.3.282_23.peg.
- 2,2-Difluorodeoxyuridine [cytosol] => 2,2-Difluorodeoxyuridine [extracellular space]. 2,2-Difluorodeoxyuridine export, encoded by 1154881.3.273_25.peg or 1154881.3.274_24.peg or 1154881.3.275_23.peg or 1154881.3.276_22.peg or 1154881.3.282_23.peg.
- Digoxin 16-Glucuronide [extracellular space] + H+ [extracellular space] => Digoxin 16-Glucuronide [cytosol] + H+ [cytosol]. Glucuronate transport in via proton symport Digoxin 16-Glucuronide, no gene assigned.
- Digoxin [cytosol] => Digoxin [extracellular space]. beta-glucuronidase reaction product export Digoxin, no gene assigned.
- Deleobuvir Glucuronide [extracellular space] + H+ [extracellular space] => Deleobuvir Glucuronide [cytosol] + H+ [cytosol]. Glucuronate transport in via proton symport Deleobuvir Glucuronide, no gene assigned.
- Deleobuvir [cytosol] => Deleobuvir [extracellular space]. beta-glucuronidase reaction product export Deleobuvir, no gene assigned.
- 5-O-Desmethyl Donepezil [cytosol] => 5-O-Desmethyl Donepezil [extracellular space]. beta-glucuronidase reaction product export 5-O-Desmethyl Donepezil, no gene assigned.
- 6-O-Desmethyldonepezil [cytosol] => 6-O-Desmethyldonepezil [extracellular space]. beta-glucuronidase reaction product export 6-O-Desmethyldonepezil, no gene assigned.
- Donepezil Metabolite M11 [extracellular space] + H+ [extracellular space] => Donepezil Metabolite M11 [cytosol] + H+ [cytosol]. Glucuronate transport in via proton symport Donepezil Metabolite M11, no gene assigned.
- Donepezil Metabolite M12 [extracellular space] + H+ [extracellular space] => Donepezil Metabolite M12 [cytosol] + H+ [cytosol]. Glucuronate transport in via proton symport Donepezil Metabolite M12, no gene assigned.
- Donepezil Metabolite M13 [extracellular space] + H+ [extracellular space] => Donepezil Metabolite M13 [cytosol] + H+ [cytosol]. Glucuronate transport in via proton symport Donepezil Metabolite M13, no gene assigned.
- Donepezil Metabolite M14 [extracellular space] + H+ [extracellular space] => Donepezil Metabolite M14 [cytosol] + H+ [cytosol]. Glucuronate transport in via proton symport Donepezil Metabolite M14, no gene assigned.
- Donepezil Metabolite M9 [cytosol] => Donepezil Metabolite M9 [extracellular space]. beta-glucuronidase reaction product export Donepezil Metabolite M9, no gene assigned.
- Etravarine Dihydroxylated Glucuronide [extracellular space] + H+ [extracellular space] => Etravarine Dihydroxylated Glucuronide [cytosol] + H+ [cytosol]. Glucuronate transport in via proton symport Etravarine Dihydroxylated Glucuronide, no gene assigned.
- Etravarine Dihydroxylated (M4, M5, M6) [cytosol] => Etravarine Dihydroxylated (M4, M5, M6) [extracellular space]. beta-glucuronidase reaction product export Etravarine Dihydroxylated (M4  M5  M6), no gene assigned.
- Dihydroxyvoriconazole Glucuronide [extracellular space] + H+ [extracellular space] => Dihydroxyvoriconazole Glucuronide [cytosol] + H+ [cytosol]. Glucuronate transport in via proton symport Dihydroxyvoriconazole Glucuronide, no gene assigned.
- Dihydroxyvoriconazole [cytosol] => Dihydroxyvoriconazole [extracellular space]. beta-glucuronidase reaction product export Dihydroxyvoriconazole, no gene assigned.
- ATP [cytosol] + 2-deoxy-D-ribose [extracellular space] + H2O [cytosol] => ADP [cytosol] + 2-deoxy-D-ribose [cytosol] + H+ [cytosol] + phosphate [cytosol]. Deoxyribose transport via ABC system, encoded by SAG0166_RS0103800 and SAG0166_RS0103790 and SAG0166_RS0103795 and SAG0166_RS0103785. MetaNetX MNXR53371.
- Dextrorphan O-Glucuronide [extracellular space] + H+ [extracellular space] => Dextrorphan O-Glucuronide [cytosol] + H+ [cytosol]. Glucuronate transport in via proton symport Dextrorphan O-Glucuronide, no gene assigned.
- Dextrorphan [cytosol] => Dextrorphan [extracellular space]. beta-glucuronidase reaction product export Dextrorphan, no gene assigned.
- H+ [extracellular space] + D-lactate [extracellular space] <=> H+ [cytosol] + D-lactate [cytosol]. D-Lactate Transport via Proton Symport, no gene assigned. MetaNetX MNXR97838.
- Efavirenz Glucuronide [extracellular space] + H+ [extracellular space] => Efavirenz Glucuronide [cytosol] + H+ [cytosol]. Glucuronate transport in via proton symport Efavirenz Glucuronide, no gene assigned.
- Efavirenz [cytosol] => Efavirenz [extracellular space]. beta-glucuronidase reaction product export Efavirenz, no gene assigned.
- Eltrombopag Glucuronide (M2) [extracellular space] + H+ [extracellular space] => Eltrombopag Glucuronide (M2) [cytosol] + H+ [cytosol]. Glucuronate transport in via proton symport Eltrombopag Glucuronide (M2), no gene assigned.
- Eltrombopag M3 (Glucuronide Conjugate) [extracellular space] + H+ [extracellular space] => Eltrombopag M3 (Glucuronide Conjugate) [cytosol] + H+ [cytosol]. Glucuronate transport in via proton symport Eltrombopag M3 (Glucuronide Conjugate), no gene assigned.
- Eltrombopag M4 (Glucuronide Conjugate) [extracellular space] + H+ [extracellular space] => Eltrombopag M4 (Glucuronide Conjugate) [cytosol] + H+ [cytosol]. Glucuronate transport in via proton symport Eltrombopag M4 (Glucuronide Conjugate), no gene assigned.
- Eltrombopag [cytosol] => Eltrombopag [extracellular space]. beta-glucuronidase reaction product export Eltrombopag, no gene assigned.
- Estradiol c [cytosol] => Estradiol c [extracellular space]. beta-glucuronidase reaction product export estradiol, no gene assigned.
- Estriol c [cytosol] => Estriol c [extracellular space]. beta-glucuronidase reaction product export estriol, no gene assigned.
- Estrone cytosol [cytosol] => Estrone cytosol [extracellular space]. beta-glucuronidase reaction product export estrone, no gene assigned.
- Ethanol [extracellular space] + H+ [extracellular space] <=> Ethanol [cytosol] + H+ [cytosol]. ethanol reversible transport via proton symport, no gene assigned.
- Ezetimibe Glucuronide [extracellular space] + H+ [extracellular space] => Ezetimibe Glucuronide [cytosol] + H+ [cytosol]. Glucuronate transport in via proton symport Ezetimibe Glucuronide, no gene assigned.
- Ezetimibe [cytosol] => Ezetimibe [extracellular space]. beta-glucuronidase reaction product export Ezetimibe, no gene assigned.
- ATP [cytosol] + Fe2+ [extracellular space] + H2O [cytosol] => ADP [cytosol] + Fe2+ [cytosol] + H+ [cytosol] + phosphate [cytosol]. iron (II) transport via ABC system, no gene assigned. MetaNetX MNXR2211.
- ATP [cytosol] + Fe3+ [extracellular space] + H2O [cytosol] => ADP [cytosol] + Fe3+ [cytosol] + H+ [cytosol] + phosphate [cytosol]. iron (III) transport via ABC system (EC 3.6.3.30), no gene assigned. MetaNetX MNXR2227.
- ATP [cytosol] + Ferrichrome [extracellular space] + H2O [cytosol] => ADP [cytosol] + Ferrichrome [cytosol] + H+ [cytosol] + phosphate [cytosol]. Ferrichrome transport via ABC module, encoded by (unknown gene and SAG0166_RS0109885 and unknown genes and (SAG0166_RS0109875 or SAG0166_RS0105750) and unknown gene). MetaNetX MNXR2233.
- ATP [cytosol] + 2 Citrate [extracellular space] + Fe3+ [extracellular space] + H2O [cytosol] => ADP [cytosol] + 2 Citrate [cytosol] + Fe3+ [cytosol] + H+ [cytosol] + phosphate [cytosol]. iron (III) dicitrate transport via ABC system, encoded by SAG0166_RS0109870. MetaNetX MNXR2236.
- Formate [extracellular space] <=> Formate [cytosol]. formate transport via diffusion, no gene assigned.
- D-Fructose [extracellular space] + Phosphoenolpyruvate [cytosol] => D-Fructose 1-phosphate [cytosol] + Pyruvate [cytosol]. D-fructose transport via PEP:Pyr PTS, encoded by (SAG0166_RS0106005 or SAG0166_RS0106495 or SAG0166_RS0103850) and unknown gene and (SAG0166_RS0106005 or SAG0166_RS0106495) and (SAG0166_RS0106495 or SAG0166_RS0106005) and SAG0166_RS0109210. MetaNetX MNXR82881.
- fluvstatin-glucuronide [extracellular space] + H+ [extracellular space] => fluvstatin-glucuronide [cytosol] + H+ [cytosol]. Glucuronate transport in via proton symport fluvstatin-glucuronide, no gene assigned.
- des-isopropyl-dihydro-fluvastatin-tetranor-glucuronide [extracellular space] + H+ [extracellular space] => des-isopropyl-dihydro-fluvastatin-tetranor-glucuronide [cytosol] + H+ [cytosol]. Glucuronate transport in via proton symport des-isopropyl-dihydro-fluvastatin-tetranor-glucuronide, no gene assigned.
- des-isopropyl-dihydro-fluvastatin-tetranor [cytosol] => des-isopropyl-dihydro-fluvastatin-tetranor [extracellular space]. beta-glucuronidase reaction product export des-isopropyl-dihydro-fluvastatin-tetranor, no gene assigned.
- fluvastatin [cytosol] => fluvastatin [extracellular space]. beta-glucuronidase reaction product export fluvastatin, no gene assigned.
- galactitol [extracellular space] + Phosphoenolpyruvate [cytosol] => Galactitol 1-phosphate [cytosol] + Pyruvate [cytosol]. Galactitol transport via PEP:Pyr PTS, encoded by (SAG0166_RS0107685 or SAG0166_RS0104200 or SAG0166_RS0107700) and SAG0166_RS0109210 and SAG0166_RS0107695 and (SAG0166_RS0107705 or SAG0166_RS0107680) and unknown gene. MetaNetX MNXR2532.
- ATP [cytosol] + D-Galactose [extracellular space] + H2O [cytosol] => ADP [cytosol] + D-Galactose [cytosol] + H+ [cytosol] + phosphate [cytosol]. D-galactose transport via ABC system (EC 3.6.3.17), no gene assigned. MetaNetX MNXR50923.
- D-Glucosamine [extracellular space] + Phosphoenolpyruvate [cytosol] => D-Glucosamine 6-phosphate [cytosol] + Pyruvate [cytosol]. D-glucosamine transport via PEP:Pyr PTS, encoded by SAG0166_RS0109210 and unknown gene. MetaNetX MNXR2545.
- ATP [cytosol] + gamma-butyrobetaine [extracellular space] + H2O [cytosol] => ADP [cytosol] + gamma-butyrobetaine [cytosol] + H+ [cytosol] + phosphate [cytosol]. gbbtn[c] ABC transport, encoded by SAG0166_RS0104165 and SAG0166_RS0104160 and SAG0166_RS0104160. MetaNetX MNXR93926.
- glucuronide-conjugate of 3-methoxy-acetaminophen [extracellular space] + H+ [extracellular space] => glucuronide-conjugate of 3-methoxy-acetaminophen [cytosol] + H+ [cytosol]. Glucuronate transport in via proton symport glucuronide-conjugate of 3-methoxy-acetaminophen, no gene assigned.
- D-glucuronate [extracellular space] + H+ [extracellular space] <=> D-glucuronate [cytosol] + H+ [cytosol]. glucuronate transport in via proton symport, no gene assigned. MetaNetX MNXR2684.
- ATP [cytosol] + D-glucose [extracellular space] + H2O [cytosol] => ADP [cytosol] + D-glucose [cytosol] + H+ [cytosol] + phosphate [cytosol]. D-glucose transport via ABC system (EC 3.6.3.17), encoded by unknown genes and SAG0166_RS0107725) or SAG0166_RS0104490. MetaNetX MNXR93922.
- D-glucose [extracellular space] + Phosphoenolpyruvate [cytosol] => D-Glucose 6-phosphate [cytosol] + Pyruvate [cytosol]. D-glucose transport via PEP:Pyr PTS, encoded by unknown genes and SAG0166_RS0109210 and unknown genes or (SAG0166_RS0104680 and SAG0166_RS0104680). MetaNetX MNXR93928.
- ATP [cytosol] + L-glutamine [extracellular space] + H2O [cytosol] => ADP [cytosol] + L-glutamine [cytosol] + H+ [cytosol] + phosphate [cytosol]. L-glutamine transport via ABC system (EC 3.6.3.21), encoded by 1154881.3.1060_24.peg. MetaNetX MNXR2704.
- Galantamine Glucuronide [extracellular space] + H+ [extracellular space] => Galantamine Glucuronide [cytosol] + H+ [cytosol]. Glucuronate transport in via proton symport Galantamine Glucuronide, no gene assigned.
- Galantamine [cytosol] => Galantamine [extracellular space]. beta-glucuronidase reaction product export Galantamine, no gene assigned.
- L-glutamate [extracellular space] + H+ [extracellular space] <=> L-glutamate [cytosol] + H+ [cytosol]. L-glutamate transport via proton symport, reversible, no gene assigned. MetaNetX MNXR31615.
- ATP [cytosol] + Glycyl-L-asparagine [extracellular space] + H2O [cytosol] => ADP [cytosol] + Glycyl-L-asparagine [cytosol] + H+ [cytosol] + phosphate [cytosol]. Glycyl-L-asparagine transport via ABC system, encoded by SAG0166_RS0101720 or (SAG0166_RS0105180 or SAG0166_RS0101730) or (SAG0166_RS0101725 or SAG0166_RS0105185) or (SAG0166_RS0110025 or SAG0166_RS0101740). MetaNetX MNXR66738.
- ATP [cytosol] + Glycyl-L-aspartate [extracellular space] + H2O [cytosol] => ADP [cytosol] + Glycyl-L-aspartate [cytosol] + H+ [cytosol] + phosphate [cytosol]. Glycyl-L-aspartate transport via ABC system, encoded by SAG0166_RS0101720 or (SAG0166_RS0105180 or SAG0166_RS0101730) or (SAG0166_RS0101725 or SAG0166_RS0105185) or (SAG0166_RS0110025 or SAG0166_RS0101740). MetaNetX MNXR66732.
- ATP [cytosol] + glycine betaine [extracellular space] + H2O [cytosol] => ADP [cytosol] + glycine betaine [cytosol] + H+ [cytosol] + phosphate [cytosol]. Glycine betaine transport via ABC system, encoded by (SAG0166_RS0104160 and SAG0166_RS0104165 and SAG0166_RS0104160) or SAG0166_RS0103185 or SAG0166_RS0103190 or SAG0166_RS0104165. MetaNetX MNXR2744.
- Glycerol 3-phosphate [extracellular space] + H+ [extracellular space] <=> Glycerol 3-phosphate [cytosol] + H+ [cytosol]. glycerol-3-phosphate transport in via proton symport, encoded by SAG0166_RS0105545 or WP_000914221.1. MetaNetX MNXR27795.
- ATP [cytosol] + Gly-Cys [extracellular space] + H2O [cytosol] => ADP [cytosol] + Gly-Cys [cytosol] + H+ [cytosol] + phosphate [cytosol]. Gly-Cys ABC transporter, encoded by SAG0166_RS0101720 or (SAG0166_RS0105180 or SAG0166_RS0101730) or (SAG0166_RS0101725 or SAG0166_RS0105185) or (SAG0166_RS0101740 or SAG0166_RS0110025). MetaNetX MNXR29608.
- Glycerol [cytosol] <=> Glycerol [extracellular space]. Glycerol Transport via Channel, encoded by QOR44_RS01580 [WP_000350763.1] or SAG0166_RS0100875 or SAG0166_RS0107280. MetaNetX MNXR100343.
- ATP [cytosol] + Glycyl-L-glutamine [extracellular space] + H2O [cytosol] => ADP [cytosol] + Glycyl-L-glutamine [cytosol] + H+ [cytosol] + phosphate [cytosol]. Glycyl-L-glutamine transport via ABC system, encoded by SAG0166_RS0101720 or (SAG0166_RS0101730 or SAG0166_RS0105180) or (SAG0166_RS0101725 or SAG0166_RS0105185) or (SAG0166_RS0101740 or SAG0166_RS0110025). MetaNetX MNXR66739.
- ATP [cytosol] + Glycyl-L-glutamate [extracellular space] + H2O [cytosol] => ADP [cytosol] + Glycyl-L-glutamate [cytosol] + H+ [cytosol] + phosphate [cytosol]. Glycyl-L-glutamate transport via ABC system, encoded by SAG0166_RS0101720 or (SAG0166_RS0105180 or SAG0166_RS0101730) or (SAG0166_RS0101725 or SAG0166_RS0105185) or (SAG0166_RS0101740 or SAG0166_RS0110025). MetaNetX MNXR66729.
- Glycylleucine [extracellular space] + H+ [extracellular space] => Glycylleucine [cytosol] + H+ [cytosol]. Transport of Glycylleucine by the Apical Pept1 Amino Acid Transporters, encoded by SAG0166_RS0101720 or (SAG0166_RS0105180 or SAG0166_RS0101730) or (SAG0166_RS0101725 or SAG0166_RS0105185) or (SAG0166_RS0101740 or SAG0166_RS0110025). MetaNetX MNXR100350.
- ATP [cytosol] + Glycyl-L-methionine [extracellular space] + H2O [cytosol] => ADP [cytosol] + Glycyl-L-methionine [cytosol] + H+ [cytosol] + phosphate [cytosol]. Glycyl-L-methionine transport via ABC system, encoded by SAG0166_RS0101720 or (SAG0166_RS0105180 or SAG0166_RS0101730) or (SAG0166_RS0105185 or SAG0166_RS0101725) or (SAG0166_RS0110025 or SAG0166_RS0101740). MetaNetX MNXR66730.
- ATP [cytosol] + Glycylphenylalanine [extracellular space] + H2O [cytosol] => ADP [cytosol] + Glycylphenylalanine [cytosol] + H+ [cytosol] + phosphate [cytosol]. Glycyl-L-phenylalanine transport via ABC system, encoded by SAG0166_RS0101720 or (SAG0166_RS0105180 or SAG0166_RS0101730) or (SAG0166_RS0101725 or SAG0166_RS0105185) or (SAG0166_RS0101740 or SAG0166_RS0110025). MetaNetX MNXR29610.
- ATP [cytosol] + Glycylproline [extracellular space] + H2O [cytosol] => ADP [cytosol] + Glycylproline [cytosol] + H+ [cytosol] + phosphate [cytosol]. Glycyl-L-proline transport via ABC system, encoded by SAG0166_RS0101720 or (SAG0166_RS0101730 or SAG0166_RS0105180) or (SAG0166_RS0105185 or SAG0166_RS0101725) or (SAG0166_RS0110025 or SAG0166_RS0101740). MetaNetX MNXR27780.
- ATP [cytosol] + Glycyl-L-tyrosine [extracellular space] + H2O [cytosol] => ADP [cytosol] + Glycyl-L-tyrosine [cytosol] + H+ [cytosol] + phosphate [cytosol]. Glycyl-L-tyrosine transport via ABC system, encoded by SAG0166_RS0101720 or (SAG0166_RS0105180 or SAG0166_RS0101730) or (SAG0166_RS0105185 or SAG0166_RS0101725) or (SAG0166_RS0101740 or SAG0166_RS0110025). MetaNetX MNXR29611.
- Gemfibrozil 1-O-Beta-Glucuronide [extracellular space] + H+ [extracellular space] => Gemfibrozil 1-O-Beta-Glucuronide [cytosol] + H+ [cytosol]. Glucuronate transport in via proton symport Gemfibrozil 1-O-Beta-Glucuronide, no gene assigned.
- M3 Glucuronide [extracellular space] + H+ [extracellular space] => M3 Glucuronide [cytosol] + H+ [cytosol]. Glucuronate transport in via proton symport M3 Glucuronide, no gene assigned.
- Gemfibrozil M3 (Benzoic Acid Metabolite) [cytosol] => Gemfibrozil M3 (Benzoic Acid Metabolite) [extracellular space]. beta-glucuronidase reaction product export Gemfibrozil M3 (Benzoic Acid Metabolite), no gene assigned.
- M2 Glucuronide [extracellular space] + H+ [extracellular space] => M2 Glucuronide [cytosol] + H+ [cytosol]. Glucuronate transport in via proton symport M2 Glucuronide, no gene assigned.
- Gemfibrozil M2 (Benzyl Alcohol Metabolite) [cytosol] => Gemfibrozil M2 (Benzyl Alcohol Metabolite) [extracellular space]. beta-glucuronidase reaction product export Gemfibrozil M2 (Benzyl Alcohol Metabolite), no gene assigned.
- M1 Glucuronide [extracellular space] + H+ [extracellular space] => M1 Glucuronide [cytosol] + H+ [cytosol]. Glucuronate transport in via proton symport M1 Glucuronide, no gene assigned.
- Gemfibrozil M1 (4-Ring Hydroxylated Metabolite) [cytosol] => Gemfibrozil M1 (4-Ring Hydroxylated Metabolite) [extracellular space]. beta-glucuronidase reaction product export Gemfibrozil M1 (4-Ring Hydroxylated Metabolite), no gene assigned.
- Gemfibrozil [cytosol] => Gemfibrozil [extracellular space]. beta-glucuronidase reaction product export Gemfibrozil, no gene assigned.
- glucuronide-thiomethyl-acetaminophen conjugate [extracellular space] + H+ [extracellular space] => glucuronide-thiomethyl-acetaminophen conjugate [cytosol] + H+ [cytosol]. Glucuronate transport in via proton symport glucuronide-thiomethyl-acetaminophen conjugate, no gene assigned.
- H2O [extracellular space] <=> H2O [cytosol]. H2O Transport via Diffusion, no gene assigned. MetaNetX MNXR98641.
- ATP [cytosol] + H2O [cytosol] + Protoheme [extracellular space] => ADP [cytosol] + H+ [cytosol] + Protoheme [cytosol] + phosphate [cytosol]. Heme transport via ABC system (EC 3.6.3.41), no gene assigned. MetaNetX MNXR76153.
- L-histidine [cytosol] <=> L-histidine [extracellular space]. Transport of L-Histidine by Y+ Transporter, encoded by 1154881.3.1047_16.peg.
- 4-Amino-5-hydroxymethyl-2-methylpyrimidine [extracellular space] + ATP [cytosol] + H2O [cytosol] => 4-Amino-5-hydroxymethyl-2-methylpyrimidine [cytosol] + ADP [cytosol] + H+ [cytosol] + phosphate [cytosol]. Hydroxymethylpyrimidine transport via ABC, encoded by 1154881.3.2100.peg.
- H+ [extracellular space] + Hesperetin 3,7-Diglucuronide [extracellular space] => H+ [cytosol] + Hesperetin 3,7-Diglucuronide [cytosol]. Glucuronate transport in via proton symport Hesperetin 3 7-Diglucuronide, no gene assigned.
- H+ [extracellular space] + Hesperetin 3-O-Glucuronide 7-Sulfate [extracellular space] => H+ [cytosol] + Hesperetin 3-O-Glucuronide 7-Sulfate [cytosol]. Glucuronate transport in via proton symport Hesperetin 3-O-Glucuronide 7-Sulfate, no gene assigned.
- Hesperetin 3-O-Sulfate [cytosol] => Hesperetin 3-O-Sulfate [extracellular space]. beta-glucuronidase reaction product export Hesperetin 3-O-Sulfate, no gene assigned.
- H+ [extracellular space] + Hesperetin 7-O-Glucuronide 3-Sulfate [extracellular space] => H+ [cytosol] + Hesperetin 7-O-Glucuronide 3-Sulfate [cytosol]. Glucuronate transport in via proton symport Hesperetin 7-O-Glucuronide 3-Sulfate, no gene assigned.
- Hesperetin 7-O-Sulfate [cytosol] => Hesperetin 7-O-Sulfate [extracellular space]. beta-glucuronidase reaction product export Hesperetin 7-O-Sulfate, no gene assigned.
- Hesperetin [cytosol] => Hesperetin [extracellular space]. beta-glucuronidase reaction product export Hesperetin, no gene assigned.
- H+ [extracellular space] + ibuprofen acyl glucuronide [extracellular space] => H+ [cytosol] + ibuprofen acyl glucuronide [cytosol]. Glucuronate transport in via proton symport ibuprofen acyl glucuronide, no gene assigned.
- ibuprofen-S [cytosol] => ibuprofen-S [extracellular space]. beta-glucuronidase reaction product export ibuprofen-S, no gene assigned.
- ATP [cytosol] + H2O [cytosol] + L-isoleucine [extracellular space] => ADP [cytosol] + H+ [cytosol] + L-isoleucine [cytosol] + phosphate [cytosol]. L-isoleucine transport via ABC system, encoded by 1154881.3.105_24.peg or 1154881.3.106_25.peg or 1154881.3.107_26.peg or 1154881.3.108_23.peg or 1154881.3.109_22.peg. MetaNetX MNXR3094.
- H+ [extracellular space] + L-isoleucine [extracellular space] <=> H+ [cytosol] + L-isoleucine [cytosol]. L-isoleucine reversible transport via proton symport, encoded by SAG0166_RS0100805 or SAG0166_RS0100435. MetaNetX MNXR3095.
- L-isoleucine [extracellular space] + Sodium [extracellular space] => L-isoleucine [cytosol] + Sodium [cytosol]. Transport of L-Isoleucine  via Sodium Symport, encoded by 1154881.3.160_27.peg. MetaNetX MNXR100823.
- H+ [extracellular space] + Indomethacin Glucuronide [extracellular space] => H+ [cytosol] + Indomethacin Glucuronide [cytosol]. Glucuronate transport in via proton symport Indomethacin Glucuronide, no gene assigned.
- Indomethacin [cytosol] => Indomethacin [extracellular space]. beta-glucuronidase reaction product export Indomethacin, no gene assigned.
- H+ [extracellular space] + Indanyl Glucuronide M1 [extracellular space] => H+ [cytosol] + Indanyl Glucuronide M1 [cytosol]. Glucuronate transport in via proton symport Indanyl Glucuronide M1, no gene assigned.
- Indinavir [cytosol] => Indinavir [extracellular space]. beta-glucuronidase reaction product export Indinavir, no gene assigned.
- H+ [extracellular space] + Isosorbide 5-Mononitrate 2-Beta-D-Glucuronide [extracellular space] => H+ [cytosol] + Isosorbide 5-Mononitrate 2-Beta-D-Glucuronide [cytosol]. Glucuronate transport in via proton symport Isosorbide 5-Mononitrate 2-Beta-D-Glucuronide, no gene assigned.
- Isosorbide 5-Mononitrate [cytosol] => Isosorbide 5-Mononitrate [extracellular space]. beta-glucuronidase reaction product export Isosorbide 5-Mononitrate, no gene assigned.
- H+ [extracellular space] + Ketoprofen Glucuronide [extracellular space] => H+ [cytosol] + Ketoprofen Glucuronide [cytosol]. Glucuronate transport in via proton symport Ketoprofen Glucuronide, no gene assigned.
- Ketoprofen (2-(3-Benzoylphenyl)Propionic Acid) [cytosol] => Ketoprofen (2-(3-Benzoylphenyl)Propionic Acid) [extracellular space]. beta-glucuronidase reaction product export Ketoprofen (2-(3-Benzoylphenyl)Propionic Acid), no gene assigned.
- Lactose [extracellular space] + Phosphoenolpyruvate [cytosol] => Lactose 6-phosphate [cytosol] + Pyruvate [cytosol]. Lactose transport via PEP:Pyr PTS (EC 2.8.3.1), encoded by SAG0166_RS0106535 or SAG0166_RS0106530 or SAG0166_RS0106535. MetaNetX MNXR3198.
- ATP [cytosol] + H2O [cytosol] + L-leucine [extracellular space] => ADP [cytosol] + H+ [cytosol] + L-leucine [cytosol] + phosphate [cytosol]. L-leucine transport via ABC system, encoded by 1154881.3.105_24.peg or 1154881.3.106_25.peg or 1154881.3.107_26.peg or 1154881.3.108_23.peg or 1154881.3.109_22.peg. MetaNetX MNXR3222.
- H+ [extracellular space] + L-leucine [extracellular space] <=> H+ [cytosol] + L-leucine [cytosol]. L-leucine reversible transport via proton symport, encoded by SAG0166_RS0100435 or SAG0166_RS0100805. MetaNetX MNXR3223.
- L-leucine [extracellular space] + Sodium [extracellular space] => L-leucine [cytosol] + Sodium [cytosol]. Transport of L-Leucine via Sodium Symport, encoded by 1154881.3.160_27.peg. MetaNetX MNXR101056.
- Losartan-E3174/ losartan-M6 [cytosol] => Losartan-E3174/ losartan-M6 [extracellular space]. beta-glucuronidase reaction product export Losartan-E3174/ losartan-M6, no gene assigned.
- H+ [extracellular space] + Losartan-N1-glucuronide [extracellular space] => H+ [cytosol] + Losartan-N1-glucuronide [cytosol]. Glucuronate transport in via proton symport Losartan-N1-glucuronide, no gene assigned.
- H+ [extracellular space] + Losartan-M4 (glucuronide derivative) [extracellular space] => H+ [cytosol] + Losartan-M4 (glucuronide derivative) [cytosol]. Glucuronate transport in via proton symport Losartan-M4 (glucuronide derivative), no gene assigned.
- H+ [extracellular space] + Losartan-N2-glucuronide / Losartan-M7 [extracellular space] => H+ [cytosol] + Losartan-N2-glucuronide / Losartan-M7 [cytosol]. Glucuronate transport in via proton symport Losartan-N2-glucuronide / Losartan-M7, no gene assigned.
- Losartan [cytosol] => Losartan [extracellular space]. beta-glucuronidase reaction product export Losartan, no gene assigned.
- H+ [extracellular space] + L-lysine [extracellular space] <=> H+ [cytosol] + L-lysine [cytosol]. L-lysine reversible transport via proton symport, encoded by 1154881.3.360_25.peg. MetaNetX MNXR3355.
- H+ [extracellular space] + L-lactate [extracellular space] <=> H+ [cytosol] + L-lactate [cytosol]. L-Lactate Reversible Transport via Proton Symport, no gene assigned. MetaNetX MNXR101277.
- ATP [cytosol] + H2O [cytosol] + Maltohexaose [extracellular space] => ADP [cytosol] + H+ [cytosol] + Maltohexaose [cytosol] + phosphate [cytosol]. maltohexaose transport via ABC system, encoded by SAG0166_RS0105520 or SAG0166_RS0105515 or SAG0166_RS0105525. MetaNetX MNXR55687.
- ATP [cytosol] + H2O [cytosol] + maltotriose [extracellular space] => ADP [cytosol] + H+ [cytosol] + maltotriose [cytosol] + phosphate [cytosol]. Maltotriose transport via ABC system (EC 3.6.3), encoded by SAG0166_RS0105525 and SAG0166_RS0105515 and unknown gene and SAG0166_RS0105520. MetaNetX MNXR55689.
- ATP [cytosol] + H2O [cytosol] + Maltose [extracellular space] => ADP [cytosol] + H+ [cytosol] + Maltose [cytosol] + phosphate [cytosol]. maltose transport via ABC system (EC 3.6.3.19), encoded by (SAG0166_RS0107725 and unknown genes or SAG0166_RS0104490 or (SAG0166_RS0105525 and SAG0166_RS0105515 and SAG0166_RS0105520). MetaNetX MNXR3403.
- Maltose [extracellular space] + Phosphoenolpyruvate [cytosol] => Maltose 6-phosphate [cytosol] + Pyruvate [cytosol]. maltose transport via PEP:Pyr PTS, encoded by SAG0166_RS0109210 and SAG0166_RS0104680 and SAG0166_RS0104680 and unknown gene. MetaNetX MNXR3404.
- ATP [cytosol] + H2O [cytosol] + mannotriose (beta-1,4) [extracellular space] => ADP [cytosol] + H+ [cytosol] + mannotriose (beta-1,4) [cytosol] + phosphate [cytosol]. mannotriose transport via ABC transporter, no gene assigned.
- D-Mannose [extracellular space] + Phosphoenolpyruvate [cytosol] => D-Mannose 6-phosphate [cytosol] + Pyruvate [cytosol]. D-mannose transport via PEP:Pyr PTS, encoded by (SAG0166_RS0102520 or SAG0166_RS0104615) or (unknown gene and SAG0166_RS0102530 and SAG0166_RS0109210 and SAG0166_RS0102530 and SAG0166_RS0102525). MetaNetX MNXR3429.
- H+ [extracellular space] + Midazolam-Glucuronide [extracellular space] => H+ [cytosol] + Midazolam-Glucuronide [cytosol]. Glucuronate transport in via proton symport Midazolam-glucuronide, no gene assigned.
- H+ [extracellular space] + Midazolam Glucuronide [extracellular space] => H+ [cytosol] + Midazolam Glucuronide [cytosol]. Glucuronate transport in via proton symport Midazolam Glucuronide, no gene assigned.
- Midazolam [cytosol] => Midazolam [extracellular space]. beta-glucuronidase reaction product export Midazolam, no gene assigned.
- ATP [cytosol] + H2O [cytosol] + L-methionyl-L-alanine [extracellular space] => ADP [cytosol] + H+ [cytosol] + L-methionyl-L-alanine [cytosol] + phosphate [cytosol]. L-methionyl-L-alanine transport via ABC system, encoded by SAG0166_RS0101720 or (SAG0166_RS0101730 or SAG0166_RS0105180) or (SAG0166_RS0101725 or SAG0166_RS0105185) or (SAG0166_RS0110025 or SAG0166_RS0101740). MetaNetX MNXR79907.
- ATP [cytosol] + H2O [cytosol] + D-Methionine [extracellular space] => ADP [cytosol] + H+ [cytosol] + D-Methionine [cytosol] + phosphate [cytosol]. D-methionine transport via ABC system, encoded by (SAG0166_RS0100815 or SAG0166_RS0108975) and unknown gene and (SAG0166_RS0100830 or SAG0166_RS0108980). MetaNetX MNXR3489.
- ATP [cytosol] + H2O [cytosol] + L-Methionine Sulfoxide [extracellular space] => ADP [cytosol] + H+ [cytosol] + L-Methionine Sulfoxide [cytosol] + phosphate [cytosol]. L-methionine S-oxide transport via ABC system, encoded by (SAG0166_RS0100815 or SAG0166_RS0108975) and unknown gene and (SAG0166_RS0100830 or SAG0166_RS0108980). MetaNetX MNXR3496.
- ATP [cytosol] + H2O [cytosol] + L-methionine-R-sulfoxide [extracellular space] => ADP [cytosol] + H+ [cytosol] + L-methionine-R-sulfoxide [cytosol] + phosphate [cytosol]. L-methionine R-oxide transport via ABC system, encoded by (SAG0166_RS0100830 or SAG0166_RS0108980) and unknown gene and (SAG0166_RS0108975 or SAG0166_RS0100815). MetaNetX MNXR27805.
- ATP [cytosol] + H2O [cytosol] + L-methionine [extracellular space] => ADP [cytosol] + H+ [cytosol] + L-methionine [cytosol] + phosphate [cytosol]. L-methionine transport via ABC system, encoded by 1154881.3.1431_23.peg or 1154881.3.1449_23.peg or 1154881.3.156_28.peg or 1154881.3.158_26.peg or 1154881.3.1783_25.peg or 1154881.3.1998_25.peg. MetaNetX MNXR3503.
- H+ [extracellular space] + Misonidazole Glucuronide [extracellular space] => H+ [cytosol] + Misonidazole Glucuronide [cytosol]. Glucuronate transport in via proton symport Misonidazole Glucuronide, no gene assigned.
- Misonidazole [cytosol] => Misonidazole [extracellular space]. beta-glucuronidase reaction product export Misonidazole, no gene assigned.
- Menaquinone 7 [extracellular space] => Menaquinone 7 [cytosol]. Menaquinone secretion (menaquinone 7), no gene assigned. MetaNetX MNXR80882.
- D-Mannitol [extracellular space] + Phosphoenolpyruvate [cytosol] => D-Mannitol 1-phosphate [cytosol] + Pyruvate [cytosol]. mannitol transport via PEP:Pyr PTS, encoded by unknown genes and SAG0166_RS0109210. MetaNetX MNXR38088.
- ATP [cytosol] + H2O [cytosol] + Mn2+ [extracellular space] => ADP [cytosol] + H+ [cytosol] + Mn2+ [cytosol] + phosphate [cytosol]. manganese transport via ABC system (EC 3.6.3.35), encoded by SAG0166_RS0100320 and SAG0166_RS0100315 and SAG0166_RS0100325 and unknown gene. MetaNetX MNXR19986.
- H+ [extracellular space] + Mn2+ [extracellular space] => H+ [cytosol] + Mn2+ [cytosol]. manganese transport in via proton symport, encoded by SAG0166_RS0108830. MetaNetX MNXR69476.
- H+ [extracellular space] + Morphine 3-Glucuronide [extracellular space] => H+ [cytosol] + Morphine 3-Glucuronide [cytosol]. Glucuronate transport in via proton symport Morphine 3-Glucuronide, no gene assigned.
- H+ [extracellular space] + Morphine 6-Glucuronide [extracellular space] => H+ [cytosol] + Morphine 6-Glucuronide [cytosol]. Glucuronate transport in via proton symport Morphine 6-Glucuronide, no gene assigned.
- Morphine [cytosol] => Morphine [extracellular space]. beta-glucuronidase reaction product export Morphine, no gene assigned.
- H+ [extracellular space] + Metronidazole Beta-D-Glucuronide [extracellular space] => H+ [cytosol] + Metronidazole Beta-D-Glucuronide [cytosol]. Glucuronate transport in via proton symport Metronidazole Beta-D-Glucuronide, no gene assigned.
- Metronidazole [cytosol] => Metronidazole [extracellular space]. beta-glucuronidase reaction product export Metronidazole, no gene assigned.
- ATP [cytosol] + H2O [cytosol] + Nicotinate [extracellular space] => ADP [cytosol] + H+ [cytosol] + Nicotinate [cytosol] + phosphate [cytosol]. Nicotinic acid transport in via ABC transporter, encoded by 1154881.3.128.peg.
- H+ [extracellular space] + Sodium [cytosol] <=> H+ [cytosol] + Sodium [extracellular space]. Sodium Proton Antiporter (H:Na Is 1:1), encoded by (SAG0166_RS0101340 or SAG0166_RS0104355) or ((SAG0166_RS0101340 or SAG0166_RS0104355) and unknown gene). MetaNetX MNXR101803.
- Ammonium [extracellular space] <=> Ammonium [cytosol]. Transport of Ammonium ion (EC 3.2.1.18), no gene assigned. MetaNetX MNXR82602.
- H+ [extracellular space] + Nisoldipine (M5) Glucuronide [extracellular space] => H+ [cytosol] + Nisoldipine (M5) Glucuronide [cytosol]. Glucuronate transport in via proton symport Nisoldipine (M5) Glucuronide, no gene assigned.
- Nisoldipine (M5) [cytosol] => Nisoldipine (M5) [extracellular space]. beta-glucuronidase reaction product export Nisoldipine (M5), no gene assigned.

Subsystem: Transport, extracellular